# Aminoacyl-tRNA biosynthesis - Tateyamaria sp. SN6-1
KEGG pathway taty00970
Organism: Tateyamaria sp. SN6-1 (Prokaryotes > Bacteria > Alphaproteobacteria > Tateyamaria)
The steps and any description are KEGG's general ones. This genome's genes are matched to them by orthology.
Only part of this genome's gene assignments is listed here.
Class: Genetic Information Processing > Translation

[Reactions]
* L-Tyrosine => L-Tyrosyl-tRNA(Tyr). ATP + L-Tyrosine + tRNA(Tyr) <=> AMP + Diphosphate + L-Tyrosyl-tRNA(Tyr) (R02918, EC 6.1.1.1). Catalysed by tyrosyl-tRNA synthetase: tyrS (ACERHN_18160).
* L-Arginine => L-Arginyl-tRNA(Arg). ATP + L-Arginine + tRNA(Arg) <=> AMP + Diphosphate + L-Arginyl-tRNA(Arg) (R03646, EC 6.1.1.19). Catalysed by arginyl-tRNA synthetase: argS (ACERHN_19930).
* L-Asparaginyl-tRNA(Asn) => L-Aspartyl-tRNA(Asn). L-Asparaginyl-tRNA(Asn) + L-Glutamate + Orthophosphate + ADP <=> L-Aspartyl-tRNA(Asn) + L-Glutamine + ATP + H2O (R04212, EC 6.3.5.6). Catalysed by aspartyl-tRNA(Asn)/glutamyl-tRNA(Gln) amidotransferase subunit B: gatB (ACERHN_01880); aspartyl-tRNA(Asn)/glutamyl-tRNA(Gln) amidotransferase subunit C: gatC (ACERHN_15595).
* L-Cysteine => L-Cysteinyl-tRNA(Cys). ATP + L-Cysteine + tRNA(Cys) <=> AMP + Diphosphate + L-Cysteinyl-tRNA(Cys) (R03650, EC 6.1.1.16). Catalysed by cysteinyl-tRNA synthetase: cysS (ACERHN_20010).
* Glutaminyl-tRNA => L-Glutamyl-tRNA(Gln). Glutaminyl-tRNA + L-Glutamate + Orthophosphate + ADP <=> L-Glutamyl-tRNA(Gln) + L-Glutamine + ATP + H2O (R03905, EC 6.3.5.7). Catalysed by aspartyl-tRNA(Asn)/glutamyl-tRNA(Gln) amidotransferase subunit B: gatB; aspartyl-tRNA(Asn)/glutamyl-tRNA(Gln) amidotransferase subunit C: gatC.
* Glycine => Glycyl-tRNA(Gly). ATP + Glycine + tRNA(Gly) <=> AMP + Diphosphate + Glycyl-tRNA(Gly) (R03654, EC 6.1.1.14). Catalysed by glycyl-tRNA synthetase beta chain: glyS (ACERHN_03905).
* L-Histidine => L-Histidyl-tRNA(His). ATP + L-Histidine + tRNA(His) <=> AMP + Diphosphate + L-Histidyl-tRNA(His) (R03655, EC 6.1.1.21). Catalysed by histidyl-tRNA synthetase: hisS (ACERHN_15015).
* L-Isoleucine => L-Isoleucyl-tRNA(Ile). ATP + L-Isoleucine + tRNA(Ile) <=> AMP + Diphosphate + L-Isoleucyl-tRNA(Ile) (R03656, EC 6.1.1.5). Catalysed by isoleucyl-tRNA synthetase: ileS (ACERHN_03495).
* L-Leucine => L-Leucyl-tRNA. ATP + L-Leucine + tRNA(Leu) <=> AMP + Diphosphate + L-Leucyl-tRNA (R03657, EC 6.1.1.4). Catalysed by leucyl-tRNA synthetase: leuS (ACERHN_11840).
* L-Methionyl-tRNA + 10-Formyltetrahydrofolate <=> Tetrahydrofolate + N-Formylmethionyl-tRNA (R03940, EC 2.1.2.9). Catalysed by methionyl-tRNA formyltransferase: fmt (ACERHN_04410).
* L-Phenylalanine => L-Phenylalanyl-tRNA(Phe). ATP + L-Phenylalanine + tRNA(Phe) <=> AMP + Diphosphate + L-Phenylalanyl-tRNA(Phe) (R03660, EC 6.1.1.20). Catalysed by phenylalanyl-tRNA synthetase alpha chain: pheS (ACERHN_07805); phenylalanyl-tRNA synthetase beta chain: pheT (ACERHN_07755).
* L-Proline => L-Prolyl-tRNA(Pro). ATP + L-Proline + tRNA(Pro) <=> AMP + Diphosphate + L-Prolyl-tRNA(Pro) (R03661, EC 6.1.1.15). Catalysed by prolyl-tRNA synthetase: proS (ACERHN_02540).
* L-Serine => L-Seryl-tRNA(Ser). ATP + L-Serine + tRNA(Ser) <=> AMP + Diphosphate + L-Seryl-tRNA(Ser) (R03662, EC 6.1.1.11). Catalysed by seryl-tRNA synthetase: serS (ACERHN_16900).
* L-Threonine => L-Threonyl-tRNA(Thr). ATP + L-Threonine + tRNA(Thr) <=> AMP + Diphosphate + L-Threonyl-tRNA(Thr) (R03663, EC 6.1.1.3). Catalysed by threonyl-tRNA synthetase: thrS (ACERHN_02375).
* L-Tryptophan => L-Tryptophanyl-tRNA(Trp). ATP + L-Tryptophan + tRNA(Trp) <=> AMP + Diphosphate + L-Tryptophanyl-tRNA(Trp) (R03664, EC 6.1.1.2). Catalysed by tryptophanyl-tRNA synthetase: trpS (ACERHN_11620).
* L-Aspartate => L-Aspartyl-tRNA(Asp). tRNA(Asp) + L-Aspartate + ATP <=> L-Aspartyl-tRNA(Asp) + Diphosphate + AMP (R05577, EC 6.1.1.12). Catalysed by aspartyl-tRNA synthetase: aspS (ACERHN_07725).
* L-Glutamate => L-Glutamyl-tRNA(Glu). tRNA(Glu) + L-Glutamate + ATP <=> L-Glutamyl-tRNA(Glu) + Diphosphate + AMP (R05578, EC 6.1.1.17). Catalysed by glutamyl-tRNA synthetase: gltX (ACERHN_07720), gltX (ACERHN_20160).
* L-Serine => L-Seryl-tRNA(Sec). ATP + L-Serine + tRNA(Sec) <=> AMP + Diphosphate + L-Seryl-tRNA(Sec) (R08218, EC 6.1.1.11). Catalysed by seryl-tRNA synthetase: serS.

[Other genes on the map]
* ACERHN_17675: tRNA-Asp [K14221]
* ACERHN_06010: tRNA-Trp [K14235]
* ACERHN_02130: tRNA-Tyr [K14236]
